Sphingolipid metabolism in Prevotella ruminicola (strain ATCC 19189 / JCM 8958 / 23)
Subsystem of Path2Models BMID000000141980, a genome-scale metabolic model of Prevotella ruminicola (strain ATCC 19189 / JCM 8958 / 23). It holds 3 reactions and 5 genes.
The model assigns no subsystems; reactions are grouped by the KEGG pathway of their KEGG reaction, so a group may be only a fragment of its pathway. Arrows are two-way because the pipeline did not curate directions.

1. Digalactosylceramide galactohydrolase, EC 3.2.1.22
   H2O + lactosyl-N-acylsphingosine <=> D-galactosyl-N-acylsphingosine + D-galactopyranose  (intracellular)
   Genes: PRU_RS12915

2. R06099, EC 3.2.1.23
   H2O + lactosyl-N-acylsphingosine <=> beta-D-glucosyl-(1<->1)-ceramide + D-galactopyranose  (intracellular)
   Genes: PRU_RS03530 or PRU_RS05620 or PRU_RS07875 or galA

3. UDP-galactose:beta-D-glucosyl-(1<->1)-ceramide beta-1,4-galactosyltransferase, EC 2.4.1.274, 2.4.1.275
   H(+) + UDP + lactosyl-N-acylsphingosine <=> beta-D-glucosyl-(1<->1)-ceramide + UDP-alpha-D-galactose  (intracellular)
   Genes: PRU_RS03530 or PRU_RS05620 or PRU_RS07875 or galA